modelPP_SOD (edkerk/pcSecYeastSpecies): genome-scale metabolic model of Komagataella phaffii GS115
File modelPP_SOD.mat in the GitHub repository edkerk/pcSecYeastSpecies.

The model has 29057 reactions, 20221 metabolites and 1025 genes. Metabolites by compartment: cytoplasm 10497, endoplasmic reticulum 5438, Golgi 1586, mitochondrion 1142, nucleus 720, endoplasmic reticulum membrane 210, peroxisome 194, extracellular 187, vacuolar membrane 100, cell envelope 67, vacuole 55, Golgi membrane 24, mitochondrial membrane 1.
The model file names no subsystems; reactions are grouped by the subsystem or pathway that their identifiers have in BiGG, VMH, KEGG or MetaCyc, so a group may be only a fragment of its pathway.

Subsystems (reactions, genes):
- Reactions with no subsystem: 18082, 849
- Transport: 6211, 186
- Exchange and demand reactions: 4392, 0
- Transport, Mitochondrial: 79, 0
- Transport, extracellular: 68, 0
- Transport, Nuclear: 32, 0
- Transport, Peroxisomal: 27, 0
- Nucleotide Salvage Pathway: 17, 0
- Transport, Endoplasmic Reticular: 15, 0
- Valine, leucine, and isoleucine metabolism: 8, 0
- Arginine and proline metabolism: 7, 0
- Cofactor and Prosthetic Group Biosynthesis: 6, 0
- Tryptophan metabolism: 6, 0
- Alternate Carbon Metabolism: 5, 0
- Transport, Golgi Apparatus: 5, 0
- Ubiquinone Biosynthesis: 5, 0
- Transport, Vacuolar: 5, 0
- Folate Metabolism: 4, 0
- Lysine metabolism: 4, 0
- Histidine metabolism: 4, 0
- Thiamine metabolism: 3, 0
- Tyrosine, Tryptophan, and Phenylalanine Metabolism: 3, 0
- Sterol Metabolism: 3, 0
- Transport, mitochondria: 3, 0
- Propanoate metabolism: 2, 0
- Methylglyoxal Metabolism: 2, 0
- Threonine and Lysine Metabolism: 2, 0
- Galactose metabolism: 2, 0
- Pantothenate and CoA biosynthesis: 2, 0
- Riboflavin metabolism: 2, 0
- NAD Biosynthesis: 2, 0
- D-Alanine metabolism: 2, 0
- Methionine Metabolism: 2, 0
- Cysteine Metabolism: 2, 0
- Cholesterol metabolism: 2, 0
- Membrane Lipid Metabolism: 2, 0
- Pentose phosphate pathway: 2, 0
- Tyrosine metabolism: 2, 0
- Heme Biosynthesis: 2, 0
- Quinone Biosynthesis: 2, 0
- N-Glycan biosynthesis: 1, 0
- Other Amino Acid Metabolism: 1, 0
- Arabinose Metabolism: 1, 0
- Fatty acid biosynthesis: 1, 0
- Glycine and Serine Metabolism: 1, 0
- Glycine, serine and threonine metabolism: 1, 0
- Glyoxylate Biosynthesis: 1, 0
- NAD Metabolism: 1, 0
- Pentose and glucuronate interconversions: 1, 0
- Vitamin B6 metabolism: 1, 0
- Butanoate metabolism: 1, 0
- Urea cycle/amino group metabolism: 1, 0
- --: 1, 0
- Cell Envelope Biosynthesis: 1, 0
- Terpenoid backbone biosynthesis: 1, 0
- Transport of unknown mechanism: 1, 0
- TCA cycle: 1, 0
- Vitamins & Cofactor Biosynthesis: 1, 0
- Glyoxylate and dicarboxylate metabolism: 1, 0
- Valine, leucine and isoleucine degradation: 1, 0
- Glycosylphosphatidylinositol (GPI)-anchor biosynthesis: 1, 0
- Inositol Metabolism: 1, 0
- beta-Alanine metabolism: 1, 0
- Transport, Glycosomal: 1, 0
- Starch and sucrose metabolism: 1, 0
- Fatty acid oxidation, peroxisome: 1, 0
- NO3 transport: 1, 0
- Glutamate metabolism: 1, 0
- Biomass and maintenance functions: 1, 0
- Purine and Pyrimidine Biosynthesis: 1, 0
- Fructose and mannose metabolism: 1, 0

Biomass reaction Biomass composition (g/g): 45 H2O + 45 ATP + 0.062 Lipids + 0.120213 Protein + 0.369 Carbohydrates + 0.066 RNA + 0.0013 DNA + Cofactors and small molecules => 45 H+ + 45 Phosphate + 45 ADP + Biomass

Biomass reaction Biomass composition 80:20 (g/g): 104.7 H2O + 104.7 ATP + 0.088 Lipids + 0.349 Protein + 0.359 Carbohydrates + 0.05 RNA + 0.001 DNA + Cofactors and small molecules => 104.7 H+ + 104.7 Phosphate + 104.7 ADP + Biomass